A KEGG organism pathway
Organism: Sphingobacterium sp. 21 (Prokaryotes > Bacteria > Bacteroidota > Sphingobacterium)
The steps and any description are KEGG's general ones. This genome's genes are matched to them by orthology.

Reactions:
  3-[(3aS,4S,5R,7aS)-5-Hydroxy-7a-methyl-1-oxooctahydro-1H-inden-4-yl]-3-oxopropanoyl-CoA => Acetyl-CoA + (3aS,4S,5R,7aS)-5-Hydroxy-7a-methyl-1-oxooctahydro-1H-indene-4-carboxyl-CoA. 3-[(3aS,4S,5R,7aS)-5-Hydroxy-7a-methyl-1-oxooctahydro-1H-inden-4-yl]-3-oxopropanoyl-CoA + CoA <=> (3aS,4S,5R,7aS)-5-Hydroxy-7a-methyl-1-oxooctahydro-1H-indene-4-carboxyl-CoA + Acetyl-CoA (R13479, EC 2.3.1.16). Catalysed by acetyl-CoA acyltransferase: Sph21_0020.
  9-Carboxy-6-methyl-3,7-dioxononanoyl-CoA => Acetyl-CoA + 7-Carboxy-4-methyl-5-oxoheptanoyl-CoA. 9-Carboxy-6-methyl-3,7-dioxononanoyl-CoA + CoA <=> 7-Carboxy-4-methyl-5-oxoheptanoyl-CoA + Acetyl-CoA (R13483, EC 2.3.1.16). Catalysed by acetyl-CoA acyltransferase: Sph21_0020.
  3,24-Dioxocholest-4-en-26-oyl-CoA => Propanoyl-CoA + 3-Oxochol-4-en-24-oyl-CoA. 3,24-Dioxocholest-4-en-26-oyl-CoA + CoA <=> 3-Oxochol-4-en-24-oyl-CoA + Propanoyl-CoA (R13467, EC 2.3.1.16). Catalysed by acetyl-CoA acyltransferase: Sph21_0020.
  3,22-Dioxochol-4-en-24-oyl-CoA => Acetyl-CoA + 3-Oxopregnene-20-carboxyl-CoA. 3,22-Dioxochol-4-en-24-oyl-CoA + CoA <=> 3-Oxopregnene-20-carboxyl-CoA + Acetyl-CoA (R13471, EC 2.3.1.16). Catalysed by acetyl-CoA acyltransferase: Sph21_0020.

The pathway described above: Steroid degradation - Sphingobacterium sp. 21
KEGG pathway shg00984
Class: Metabolism > Xenobiotics biodegradation and metabolism
